Nitrogen metabolism in an organism or community that the file does not name
Subsystem of ModelinRefCondition_mppp9om (SystemsBioinformatics/cbmpy), a genome-scale metabolic model of an organism or community that the file does not name. It holds 5 reactions.
The model file names no subsystems; reactions are grouped by the subsystem or pathway that their identifiers have in BiGG, VMH, KEGG or MetaCyc, so a group may be only a fragment of its pathway.

- 2 H+ + 2 Reduced ferredoxin + Nitrate → H2O + 2 Oxidized ferredoxin + Nitric acid in the cytosol. ferredoxin-nitrate reductase (EC 1.7.7.2), no gene assigned.
- 8 H+ + 6 Reduced ferredoxin + Nitric acid → 2 H2O + Ammonium + 6 Oxidized ferredoxin in the cytosol. Ferredoxin-Nitrite Reductase (EC 1.7.7.1), no gene assigned.
- 3 H+ + Bicarbonate + Cyanate → 2 CO2 + Ammonium in the cytosol. Cyanate aminohydrolase (EC 4.2.1.104), no gene assigned.
- 2 H+ + 2-Oxoglutarate + L-Glutamine + 2 Reduced ferredoxin → 2 L-Glutamate + 2 Oxidized ferredoxin in the cytosol. L-glutamate_ferredoxin oxidoreductase (EC 1.4.7.1), no gene assigned.
- NADH + CO2 + Ammonium + 5,10-Methylenetetrahydrofolate → NAD+ + 5,6,7,8-Tetrahydrofolate + Glycine in the cytosol. glycine cleavage system, cytosol (EC 1.4.4.2, 1.8.1.4, 2.1.2.10), no gene assigned.